133 (SBRG/bigg_models): Cysteine Metabolism
Organism: an organism or community that the file does not name
14 reactions and 25 genes.

1. Alanyl aminopeptidase (cys-gly), EC 3.4.11.1, 3.4.11.2, 3.4.11.23
   H2O + Cys-Gly → L-Cysteine + Glycine  (cytosol)
   Genes: ECH74115_0282 or ECH74115_1094 or ECH74115_5781 or ECH74115_3754

2. Cysteine Desulfhydrase, EC 4.4.1.1, 4.4.1.28, 4.4.1.8
   L-Cysteine + H2O → Hydrogen sulfide + Ammonium + Pyruvate  (cytosol)
   Genes: ECH74115_5139 or ECH74115_4318

3. Cysteine synthase, EC 2.5.1.47, 2.5.1.65
   Hydrogen sulfide + O-Acetyl-L-serine → L-Cysteine + H+ + Acetate  (cytosol)
   Genes: ECH74115_3645 or ECH74115_3651

4. D-cysteine desulfhydrase, EC 4.4.1.15
   H2O + D-Cysteine → Hydrogen sulfide + Ammonium + Pyruvate  (cytosol)
   Genes: ECH74115_2693

5. L-cysteine sulfinic acid desulfurase, EC 4.1.1.12, 4.4.1.1
   2 H+ + 3-Sulfino-L-alanine → L-Alanine + sulfur dioxide  (cytosol)
   Genes: ECH74115_4075

6. 3-mercaptopyruvate sulfurtransferase, EC 2.8.1.2
   Hydrogen cyanide + Mercaptopyruvate → Thiocyanate + H+ + Pyruvate  (cytosol)
   Genes: ECH74115_3750

7. Sulfate adenyltransferase, EC 2.7.7.4
   ATP + H2O + GTP + Sulfate → Adenosine 5'-phosphosulfate + Diphosphate + Phosphate + GDP  (cytosol)
   Genes: ECH74115_4003 and ECH74115_4004

8. Adenylyl-sulfate kinase, EC 2.7.1.25
   ATP + Adenosine 5'-phosphosulfate → ADP + H+ + 3'-Phosphoadenylyl sulfate  (cytosol)
   Genes: ECH74115_4002

9. Phosphoadenylyl-sulfate reductase (thioredoxin), EC 1.8.4.8
   3'-Phosphoadenylyl sulfate + Reduced thioredoxin → Oxidized thioredoxin + 2 H+ + Sulfite + Adenosine 3',5'-bisphosphate  (cytosol)
   Genes: (ECH74115_4016 and ECH74115_3819) or (ECH74115_4016 and ECH74115_5214)

10. 3',5'-bisphosphate nucleotidase, EC 3.1.3.7, 3.1.3.97
   H2O + Adenosine 3',5'-bisphosphate → Phosphate + AMP  (cytosol)
   Genes: ECH74115_5731

11. SULRi
   3 NADPH + 5 H+ + Sulfite → Hydrogen sulfide + 3 H2O + 3 NADP+  (cytosol)
   Genes: ECH74115_4017 and ECH74115_4018

12. Phosphoadenylyl-sulfate reductase (glutaredoxin), EC 1.8.4.8
   3'-Phosphoadenylyl sulfate + glutaredoxin (reduced) → 2 H+ + Adenosine 3',5'-bisphosphate + Sulfite + glutaredoxin (oxidized)  (cytosol)
   Genes: (ECH74115_4016 and ECH74115_1003) or (ECH74115_4016 and ECH74115_1443) or (ECH74115_4016 and ECH74115_2366) or (ECH74115_4016 and ECH74115_4983)

13. Serine O-acetyltransferase, EC 2.3.1.30
   Acetyl-CoA + L-Serine ⇌ CoA + O-Acetyl-L-serine  (cytosol)
   Genes: ECH74115_4980

14. S-sulfo-L-cysteine sulfite lyase
   S-Sulfo-L-cysteine + 2 Reduced glutathione → Oxidized glutathione + H+ + L-Cysteine + Sulfite  (cytosol)